# Cardiolipin Biosynthesis CL(a-15:0/i-18:0/i-19:0/23:0) (SMP0522926)

Organism: Mus musculus
Category: Metabolite Pathway / Metabolic

## Summary
Cardiolipin (CL) is an important component of the inner mitochondrial membrane where it constitutes about 20% of the total lipid composition. It is essential for the optimal function of numerous enzymes that are involved in mitochondrial energy metabolism (Wikipedia). Cardiolipin biosynthesis occurs mainly in the mitochondria, but there also exists an alternative synthesis route for CDP-diacylglycerol that takes place in the endoplasmic reticulum. This second route may supplement this pathway. All membrane-localized enzymes are coloured dark green in the image. First, dihydroxyacetone phosphate (or glycerone phosphate) from glycolysis is used by the cytosolic enzyme glycerol-3-phosphate dehydrogenase [NAD(+)] to synthesize sn-glycerol 3-phosphate. Second, the mitochondrial outer membrane enzyme glycerol-3-phosphate acyltransferase esterifies an acyl-group to the sn-1 position of sn-glycerol 3-phosphate to form 1-acyl-sn-glycerol 3-phosphate (lysophosphatidic acid or LPA). Third, the enzyme 1-acyl-sn-glycerol-3-phosphate acyltransferase converts LPA into phosphatidic acid (PA or 1,2-diacyl-sn-glycerol 3-phosphate) by esterifying an acyl-group to the sn-2 position of the glycerol backbone. PA is then transferred to the inner mitochondrial membrane to continue cardiolipin synthesis. Fourth, magnesium-dependent phosphatidate cytidylyltransferase catalyzes the conversion of PA into CDP-diacylglycerol. Fifth, CDP-diacylglycerol--glycerol-3-phosphate 3-phosphatidyltransferase synthesizes phosphatidylglycerophosphate (PGP). Sixth, phosphatidylglycerophosphatase and protein-tyrosine phosphatase dephosphorylates PGP to form phosphatidylglycerol (PG). Last, cardiolipin synthase catalyzes the synthesis of cardiolipin by transferring a phosphatidyl group from a second CDP-diacylglycerol to PG. It requires a divalent metal cation cofactor.

## References
PMID 3027100, PMID 3755721, PMID 3015943, PMID 1721057, PMID 16682971, PMID 16141072